Cardiolipin Biosynthesis CL(12:0/15:1(9Z)/15:1(11Z)/24:0) (PW007051)

Organism: Saccharomyces cerevisiae S288C
Source: YMDB

Reactions of these enzymes among the pathway's metabolites
1. PA(12:0/15:1(9Z)) + Hydrogen Ion + Cytidine triphosphate => Pyrophosphate + CDP-DG(12:0/15:1(9Z)); enzyme: Phosphatidate cytidylyltransferase (CDS1), Phosphatidate cytidylyltransferase, mitochondrial (TAM41)
2. CDP-DG(12:0/15:1(9Z)) + Glycerol 3-phosphate => PGP(16:0/16:0) + Hydrogen Ion + Cytidine monophosphate; enzyme: CDP-diacylglycerol--glycerol-3-phosphate 3-phosphatidyltransferase (PGS1)
3. PGP(16:0/16:0) + water => phosphate + PG(16:0/16:0); enzyme: Phosphatidylglycerophosphatase GEP4, mitochondrial (GEP4)
4. PG(16:0/16:0) + CDP-DG(15:1(11Z)/24:0) => Cytidine monophosphate + Hydrogen Ion + CL(12:0/15:1(9Z)/15:1(11Z)/24:0); enzyme: Cardiolipin synthase (CRD1)
5. CL(12:0/15:1(9Z)/15:1(11Z)/24:0) => 1-MLCL(0:0/16:0/16:0/16:0); enzyme: Cld1p (N1P9W4)
6. 2-MLCL(16:0/16:0/16:0/0:0) => CL(12:0/15:1(9Z)/15:1(11Z)/24:0); enzyme: Taz1p (N1NWI7)

Proteins
Probable 1-acyl-sn-glycerol-3-phosphate acyltransferase (SLC1, YDL052C, P33333); Glycerol-3-phosphate O-acyltransferase 1 (GPT1, YBL011W, P32784); Glycerol-3-phosphate O-acyltransferase 2 (GPT2, YKR067W, P36148); Lysophospholipid acyltransferase (ALE1, YOR175C, Q08548); CDP-diacylglycerol--glycerol-3-phosphate 3-phosphatidyltransferase (PGS1, YCL004W, P25578); Phosphatidate cytidylyltransferase (CDS1, YBR029C, P38221); Cardiolipin synthase (CRD1, YDL142C, Q07560); Lipase 5 (TGL5, YOR081C, Q12043); Lipase 4 (TGL4, YKR089C, P36165); Phosphatidylglycerophosphatase GEP4, mitochondrial (GEP4, YHR100C, P38812); Taz1p (N1NWI7); Cld1p (N1P9W4); Mitochondrial distribution and morphology protein 35 (MDM35, YKL053C-A, O60200); Mitochondrial distribution and morphology protein 10 (MDM10, YAL010C, P18409); Maintenance of mitochondrial morphology protein 1 (MMM1, YLL006W, P41800); Mitochondrial distribution and morphology protein 34 (MDM34, YGL219C, P53083); Phosphatidate cytidylyltransferase, mitochondrial (TAM41, YGR046W, P53230); Protein UPS1, mitochondrial (UPS1, YLR193C, Q05776); Lysophosphatidic acid:oleoyl-CoA acyltransferase 1 (LOA1, YPR139C, Q06508); Mitochondrial distribution and morphology protein 12 (MDM12, YOL009C, Q92328)

Metabolites
Coenzyme A; Glycerol 3-phosphate; Pyrophosphate; LPA(16:0/0:0); Cytidine triphosphate; Palmityl-CoA; Dihydroxyacetone phosphate; Cytidine monophosphate; NADPH; NADP; hexadec-2-enoyl-CoA; palmitoyl-CoA; hydron; water; phosphate; PA(16:0/16:1(9Z)); CL(12:0/15:1(9Z)/15:1(11Z)/24:0); 1-MLCL(0:0/16:0/16:0/16:0); 2-MLCL(16:0/16:0/16:0/0:0); CDP-DG(12:0/15:1(9Z)); CDP-DG(15:1(11Z)/24:0); PA(12:0/15:1(9Z)); PGP(16:0/16:0); PG(16:0/16:0); Glycerone phosphate